E. coli iJR904 (bioasp/meneco-pp): Pentose phosphate pathway
Organism: an organism or community that the file does not name
6 reactions.
The model file names no subsystems; reactions are grouped by the subsystem or pathway that their identifiers have in BiGG, VMH, KEGG or MetaCyc, so a group may be only a fragment of its pathway.

reaction | equation | compartment | EC | gene rule | PMID
6-phosphogluconolactonase | 6-phospho-D-glucono-1,5-lactone + H2O -> H+ + 6-Phospho-D-gluconate | cytosol | 3.1.1.31 | - | -
6-phosphogluconate dehydratase | 6-Phospho-D-gluconate -> 2-Dehydro-3-deoxy-D-gluconate 6-phosphate + H2O | cytosol | 4.2.1.12 | - | -
2-dehydro-3-deoxy-phosphogluconate aldolase | 2-Dehydro-3-deoxy-D-gluconate 6-phosphate -> Pyruvate + Glyceraldehyde 3-phosphate | cytosol | 4.1.2.14, 4.1.2.55 | - | -
Transaldolase | Glyceraldehyde 3-phosphate + Sedoheptulose 7-phosphate <-> D-Fructose 6-phosphate + D-Erythrose 4-phosphate | cytosol | 2.2.1.2 | - | -
Transketolase | Alpha-D-Ribose 5-phosphate + xu5p-D <-> Sedoheptulose 7-phosphate + Glyceraldehyde 3-phosphate | cytosol | 2.2.1.1 | - | -
Ribulose 5-phosphate 3-epimerase | ru5p-D <-> xu5p-D | cytosol | 5.1.3.1 | - | -